# 2-Oxocarboxylic acid metabolism - Paenibacillus glucanolyticus
KEGG pathway pglu01210
Organism: Paenibacillus glucanolyticus (Prokaryotes > Bacteria > Bacilli > Paenibacillus)
Projected from a reference pathway through KEGG orthologs, so not all of it need apply to this organism.
Only part of this genome's gene assignments is listed here.
Class: Pathway map

## Reactions
* Pyruvate => (S)-2-Acetolactate. (S)-2-Acetolactate + CO2 <=> 2 Pyruvate (R00226, EC 2.2.1.6). Catalysed by acetolactate synthase I/II/III large subunit: A3958_03370; acetolactate synthase I/III small subunit: A3958_03365.
* (R)-2,3-Dihydroxy-3-methylbutanoate => 3-Methyl-2-oxobutanoic acid. (R)-2,3-Dihydroxy-3-methylbutanoate <=> 3-Methyl-2-oxobutanoic acid + H2O (R04441, EC 4.2.1.9). Catalysed by dihydroxy-acid dehydratase: A3958_16645.
* 2-Oxobutanoate => (S)-2-Aceto-2-hydroxybutanoate. Pyruvate + 2-Oxobutanoate <=> (S)-2-Aceto-2-hydroxybutanoate + CO2 (R08648, EC 2.2.1.6). Catalysed by acetolactate synthase I/II/III large subunit: A3958_03370; acetolactate synthase I/III small subunit: A3958_03365.
* (R)-2,3-Dihydroxy-3-methylpentanoate => (S)-3-Methyl-2-oxopentanoic acid. (R)-2,3-Dihydroxy-3-methylpentanoate <=> (S)-3-Methyl-2-oxopentanoic acid + H2O (R05070, EC 4.2.1.9). Catalysed by dihydroxy-acid dehydratase: A3958_16645.
* N-Acetyl-L-glutamate 5-phosphate => N-Acetyl-L-glutamate 5-semialdehyde. N-Acetyl-L-glutamate 5-semialdehyde + Orthophosphate + NADP+ <=> N-Acetyl-L-glutamate 5-phosphate + NADPH + H+ (R03443, EC 1.2.1.38). Catalysed by N-acetyl-gamma-glutamyl-phosphate reductase: argC (A3958_07185).
* Oxaloacetate + Acetyl-CoA => Citrate. Citrate + CoA <=> Acetyl-CoA + H2O + Oxaloacetate (R00351, EC 2.3.3.5). Catalysed by 2-methylcitrate synthase: A3958_02335.
* 3-Methyl-2-oxobutanoic acid + Acetyl-CoA => alpha-Isopropylmalate. alpha-Isopropylmalate + CoA <=> Acetyl-CoA + 3-Methyl-2-oxobutanoic acid + H2O (R01213, EC 2.3.3.13). Catalysed by 2-isopropylmalate synthase: A3958_01050.
* L-Aspartate => 4-Phospho-L-aspartate. ATP + L-Aspartate <=> ADP + 4-Phospho-L-aspartate (R00480, EC 2.7.2.4). Catalysed by aspartate kinase: A3958_19055.
* L-Aspartate 4-semialdehyde => L-2,4-Diaminobutanoate. L-Glutamate + L-Aspartate 4-semialdehyde <=> 2-Oxoglutarate + L-2,4-Diaminobutanoate (R06977, EC 2.6.1.76). Catalysed by diaminobutyrate-2-oxoglutarate transaminase: A3958_06110.
* 2-Oxoglutarate => Succinyl-CoA. 2-Oxoglutarate + CoA + NAD+ <=> Succinyl-CoA + CO2 + NADH + H+ (R08549, EC 1.2.1.105). Catalysed by dihydrolipoyl dehydrogenase: A3958_20595.
* 2-Oxoadipate => Glutaryl-CoA. 2-Oxoadipate + CoA + NAD+ <=> Glutaryl-CoA + CO2 + NADH + H+ (R01933, EC 1.2.1.-). Catalysed by dihydrolipoyl dehydrogenase: A3958_20595.
* Pyruvate => Acetyl-CoA. Pyruvate + CoA + NAD+ <=> Acetyl-CoA + CO2 + NADH + H+ (R00209, EC 1.2.1.104). Catalysed by pyruvate dehydrogenase E1 component subunit alpha: A3958_20580; dihydrolipoyl dehydrogenase: A3958_20595.
* 3-Methyl-2-oxobutanoic acid => 2-Methylpropanoyl-CoA. 3-Methyl-2-oxobutanoic acid + CoA + NAD+ <=> 2-Methylpropanoyl-CoA + CO2 + NADH + H+ (R01210, EC 1.2.1.25). Catalysed by 2-oxoisovalerate dehydrogenase E1 component subunit beta: A3958_19245; dihydrolipoyl dehydrogenase: A3958_20595.
* (S)-3-Methyl-2-oxopentanoic acid => (S)-2-Methylbutanoyl-CoA. (S)-3-Methyl-2-oxopentanoic acid + CoA + NAD+ <=> (S)-2-Methylbutanoyl-CoA + CO2 + NADH + H+ (R03171, EC 1.2.1.25). Catalysed by 2-oxoisovalerate dehydrogenase E1 component subunit beta: A3958_19245; dihydrolipoyl dehydrogenase: A3958_20595.
* 4-Methyl-2-oxopentanoate => 3-Methylbutanoyl-CoA. 4-Methyl-2-oxopentanoate + CoA + NAD+ <=> 3-Methylbutanoyl-CoA + CO2 + NADH + H+ (R01651, EC 1.2.1.25). Catalysed by 2-oxoisovalerate dehydrogenase E1 component subunit beta: A3958_19245; dihydrolipoyl dehydrogenase: A3958_20595.

## Modules complete in this genome
* Valine/isoleucine biosynthesis, pyruvate => valine / 2-oxobutanoate => isoleucine (M00019)
* Ornithine biosynthesis, glutamate => ornithine (M00028)
* Ectoine biosynthesis, aspartate => ectoine (M00033)
* Citrate cycle, first carbon oxidation, oxaloacetate => 2-oxoglutarate (M00010)
* Citrate cycle, second carbon oxidation, 2-oxoglutarate => oxaloacetate (M00011)
* Leucine biosynthesis, 2-oxoisovalerate => 2-oxoisocaproate (M00432)
